Model Exported from COBRA Toolbox (hongzhonglu/yeast_GEM_multi_omics_analysis): Transport [c, erm]
Organism: Saccharomyces cerevisiae S288C
72 reactions and 3 genes.

1. laurate transport, cytoplasm-ER membrane
   laurate (s_1065) ⇌ laurate (s_2832)  (cytoplasm)

2. myristate transport, cytoplasm-ER membrane
   myristate (s_1161) ⇌ myristate (s_2835)  (cytoplasm)

3. palmitate transport, cytoplasm-ER membrane
   palmitate (s_1286) ⇌ palmitate (s_2836)  (cytoplasm)

4. palmitoleate transport, cytoplasm-ER membrane
   palmitoleate (s_1293) ⇌ palmitoleate (s_2837)  (cytoplasm)

5. stearate transport, cytoplasm-ER membrane
   stearate (s_1449) ⇌ stearate (s_2838)  (cytoplasm)

6. oleate transport, cytoplasm-ER membrane
   oleate (s_1260) ⇌ oleate (s_2839)  (cytoplasm)

7. malonyl-CoA transport, cytoplasm-ER membrane
   malonyl-CoA (s_1101) ⇌ malonyl-CoA (s_2782)  (cytoplasm)

8. lauroyl-CoA transport, cytoplasm-ER membrane
   lauroyl-CoA (s_1073) ⇌ lauroyl-CoA (s_2781)  (cytoplasm)

9. myristoyl-CoA transport, cytoplasm-ER membrane
   myristoyl-CoA (s_1176) ⇌ myristoyl-CoA (s_2787)  (cytoplasm)

10. palmitoyl-CoA transport, cytoplasm-ER membrane
   palmitoyl-CoA (s_1302) ⇌ palmitoyl-CoA (s_2789)  (cytoplasm)

11. palmitoleoyl-CoA transport, cytoplasm-ER membrane
   palmitoleoyl-CoA(4-) (s_2877) ⇌ palmitoleoyl-CoA(4-) (s_2819)  (cytoplasm)

12. stearoyl-CoA transport, cytoplasm-ER membrane
   stearoyl-CoA (s_1454) ⇌ stearoyl-CoA (s_2791)  (cytoplasm)

13. oleoyl-CoA transport, cytoplasm-ER membrane
   oleoyl-CoA (s_1262) ⇌ oleoyl-CoA (s_2821)  (cytoplasm)

14. icosanoyl-CoA transport, cytoplasm-ER membrane
   icosanoyl-CoA (s_2878) ⇌ icosanoyl-CoA (s_2793)  (cytoplasm)

15. docosanoyl-CoA transport, cytoplasm-ER membrane
   docosanoyl-CoA (s_2880) ⇌ docosanoyl-CoA (s_2795)  (cytoplasm)

16. tetracosanoyl-CoA transport, cytoplasm-ER membrane
   tetracosanoyl-CoA (s_1479) ⇌ tetracosanoyl-CoA (s_2797)  (cytoplasm)

17. hexacosanoyl-CoA transport, cytoplasm-ER membrane
   hexacosanoyl-CoA (s_0816) ⇌ hexacosanoyl-CoA (s_2816)  (cytoplasm)

18. H+ transport, cytoplasm-ER membrane
   H+ (s_0794) ⇌ H+ (s_2783)  (cytoplasm)

19. H2O transport, cytoplasm-ER membrane
   H2O (s_0803) ⇌ H2O (s_2808)  (cytoplasm)
   Genes: AQY2 or AQY1

20. CO2 transport, cytoplasm-ER membrane
   CO2 (s_0456) ⇌ CO2 (s_2784)  (cytoplasm)

21. coenzyme A transport, cytoplasm-ER membrane
   CoA (s_0529) ⇌ CoA (s_2785)  (cytoplasm)

22. NADPH transport, cytoplasm-ER membrane
   NADPH (s_1212) ⇌ NADPH (s_2799)  (cytoplasm)

23. NADP(+) transport, cytoplasm-ER membrane
   NADP(+) (s_1207) ⇌ NADP(+) (s_2800)  (cytoplasm)

24. O2 transport, cytoplasm-ER membrane
   oxygen (s_1275) ⇌ oxygen (s_2817)  (cytoplasm)

25. NADH transport, cytoplasm-ER membrane
   NADH (s_1203) ⇌ NADH (s_2818)  (cytoplasm)

26. NAD transport, cytoplasm-ER membrane
   NAD (s_1198) ⇌ NAD (s_2820)  (cytoplasm)

27. glycerol 3-phosphate transport, cytoplasm-ER membrane
   glycerol 3-phosphate (s_0767) ⇌ glycerol 3-phosphate (s_2934)  (cytoplasm)

28. dihydroxyacetone phosphate transport, cytoplasm-ER membrane
   dihydroxyacetone phosphate (s_0629) ⇌ dihydroxyacetone phosphate (s_2939)  (cytoplasm)

29. diphosphate transport, cytoplasm-ER membrane
   diphosphate (s_0633) ⇌ diphosphate (s_2834)  (cytoplasm)

30. phosphate transport, cytoplasm-ER membrane
   phosphate (s_1322) ⇌ phosphate (s_2966)  (cytoplasm)

31. CTP transport, cytoplasm-ER membrane
   CTP (s_0539) ⇌ CTP (s_3083)  (cytoplasm)

32. CDP transport, cytoplasm-ER membrane
   CDP (s_0467) ⇌ CDP (s_3215)  (cytoplasm)

33. CMP transport, cytoplasm-ER membrane
   CMP (s_0526) ⇌ CMP (s_3108)  (cytoplasm)

34. CDP-ethanolamine transport, cytoplasm-ER membrane
   CDP-ethanolamine (s_0474) ⇌ CDP-ethanolamine (s_3216)  (cytoplasm)

35. CDP-choline transport, cytoplasm-ER membrane
   CDP-choline (s_0469) ⇌ CDP-choline (s_3217)  (cytoplasm)

36. ATP transport, cytoplasm-ER membrane
   ATP (s_0434) ⇌ ATP (s_2831)  (cytoplasm)

37. AMP transport, cytoplasm-ER membrane
   AMP (s_0423) ⇌ AMP (s_2833)  (cytoplasm)

38. L-serine transport, cytoplasm-ER membrane
   L-serine (s_1039) ⇌ L-serine (s_3107)  (cytoplasm)
   Genes: GAP1

39. myo-inositol transport, cytoplasm-ER membrane
   myo-inositol (s_1153) ⇌ myo-inositol (s_3117)  (cytoplasm)

40. S-adenosyl-L-methionine transport, cytoplasm-ER membrane
   S-adenosyl-L-methionine (s_1416) ⇌ S-adenosyl-L-methionine (s_3182)  (cytoplasm)

41. S-adenosyl-L-homocysteine transport, cytoplasm-ER membrane
   S-adenosyl-L-homocysteine (s_1413) ⇌ S-adenosyl-L-homocysteine (s_3183)  (cytoplasm)

42. episterol transport, cytoplasm-ER membrane
   episterol (s_0657) ⇌ episterol (s_3432)  (cytoplasm)

43. fecosterol transport, cytoplasm-ER membrane
   fecosterol (s_0700) ⇌ fecosterol (s_3435)  (cytoplasm)

44. lanosterol transport, cytoplasm-ER membrane
   lanosterol (s_1059) ⇌ lanosterol (s_3438)  (cytoplasm)

45. ergosterol transport, cytoplasm-ER membrane
   ergosterol (s_0666) ⇌ ergosterol (s_3441)  (cytoplasm)

46. zymosterol transport, cytoplasm-ER membrane
   zymosterol (s_1569) ⇌ zymosterol (s_3444)  (cytoplasm)

47. diglyceride (1-16:0, 2-16:1) transport, cytoplasm-ER membrane
   diglyceride (1-16:0, 2-16:1) (s_3497) ⇌ diglyceride (1-16:0, 2-16:1) (s_2967)  (cytoplasm)

48. diglyceride (1-16:1, 2-16:1) transport, cytoplasm-ER membrane
   diglyceride (1-16:1, 2-16:1) (s_3500) ⇌ diglyceride (1-16:1, 2-16:1) (s_2969)  (cytoplasm)

49. diglyceride (1-18:0, 2-16:1) transport, cytoplasm-ER membrane
   diglyceride (1-18:0, 2-16:1) (s_3502) ⇌ diglyceride (1-18:0, 2-16:1) (s_2971)  (cytoplasm)

50. diglyceride (1-18:1, 2-16:1) transport, cytoplasm-ER membrane
   diglyceride (1-18:1, 2-16:1) (s_3504) ⇌ diglyceride (1-18:1, 2-16:1) (s_2973)  (cytoplasm)

51. diglyceride (1-16:0, 2-18:1) transport, cytoplasm-ER membrane
   diglyceride (1-16:0, 2-18:1) (s_3506) ⇌ diglyceride (1-16:0, 2-18:1) (s_2968)  (cytoplasm)

52. diglyceride (1-16:1, 2-18:1) transport, cytoplasm-ER membrane
   diglyceride (1-16:1, 2-18:1) (s_3508) ⇌ diglyceride (1-16:1, 2-18:1) (s_2970)  (cytoplasm)

53. diglyceride (1-18:0, 2-18:1) transport, cytoplasm-ER membrane
   diglyceride (1-18:0, 2-18:1) (s_3510) ⇌ diglyceride (1-18:0, 2-18:1) (s_2972)  (cytoplasm)

54. diglyceride (1-18:1, 2-18:1) transport, cytoplasm-ER membrane
   diglyceride (1-18:1, 2-18:1) (s_3512) ⇌ diglyceride (1-18:1, 2-18:1) (s_2974)  (cytoplasm)

55. 1-phosphatidyl-1D-myo-inositol (1-16:0, 2-16:1) transport, cytoplasm-ER membrane
   1-phosphatidyl-1D-myo-inositol (1-16:0, 2-16:1) (s_3545) ⇌ 1-phosphatidyl-1D-myo-inositol (1-16:0, 2-16:1) (s_3118)  (cytoplasm)

56. 1-phosphatidyl-1D-myo-inositol (1-16:1, 2-16:1) transport, cytoplasm-ER membrane
   1-phosphatidyl-1D-myo-inositol (1-16:1, 2-16:1) (s_3547) ⇌ 1-phosphatidyl-1D-myo-inositol (1-16:1, 2-16:1) (s_3119)  (cytoplasm)

57. 1-phosphatidyl-1D-myo-inositol (1-18:0, 2-16:1) transport, cytoplasm-ER membrane
   1-phosphatidyl-1D-myo-inositol (1-18:0, 2-16:1) (s_3549) ⇌ 1-phosphatidyl-1D-myo-inositol (1-18:0, 2-16:1) (s_3120)  (cytoplasm)

58. 1-phosphatidyl-1D-myo-inositol (1-18:1, 2-16:1) transport, cytoplasm-ER membrane
   1-phosphatidyl-1D-myo-inositol (1-18:1, 2-16:1) (s_3551) ⇌ 1-phosphatidyl-1D-myo-inositol (1-18:1, 2-16:1) (s_3121)  (cytoplasm)

59. 1-phosphatidyl-1D-myo-inositol (1-16:0, 2-18:1) transport, cytoplasm-ER membrane
   1-phosphatidyl-1D-myo-inositol (1-16:0, 2-18:1) (s_3553) ⇌ 1-phosphatidyl-1D-myo-inositol (1-16:0, 2-18:1) (s_3122)  (cytoplasm)

60. 1-phosphatidyl-1D-myo-inositol (1-16:1, 2-18:1) transport, cytoplasm-ER membrane
   1-phosphatidyl-1D-myo-inositol (1-16:1, 2-18:1) (s_3555) ⇌ 1-phosphatidyl-1D-myo-inositol (1-16:1, 2-18:1) (s_3123)  (cytoplasm)

61. 1-phosphatidyl-1D-myo-inositol (1-18:0, 2-18:1) transport, cytoplasm-ER membrane
   1-phosphatidyl-1D-myo-inositol (1-18:0, 2-18:1) (s_3557) ⇌ 1-phosphatidyl-1D-myo-inositol (1-18:0, 2-18:1) (s_3124)  (cytoplasm)

62. 1-phosphatidyl-1D-myo-inositol (1-18:1, 2-18:1) transport, cytoplasm-ER membrane
   1-phosphatidyl-1D-myo-inositol (1-18:1, 2-18:1) (s_3559) ⇌ 1-phosphatidyl-1D-myo-inositol (1-18:1, 2-18:1) (s_3125)  (cytoplasm)

63. sn-glycero-3-phosphocholine transport, ER membrane-cytoplasm
   sn-glycero-3-phosphocholine (s_3447) ⇌ sn-glycero-3-phosphocholine (s_1433)  (cytoplasm)

64. ergosterol ester transport, ER membrane-cytoplasm
   ergosterol ester backbone (s_3709) ⇌ ergosterol ester backbone (s_0672)  (cytoplasm)
   Note: pseudo-reaction part of the SLIMEr formalism (PR #112); units in mg/gDWh

65. phosphatidyl-L-serine transport, ER membrane-cytoplasm
   phosphatidyl-L-serine backbone (s_3710) ⇌ phosphatidyl-L-serine backbone (s_1337)  (cytoplasm)
   Note: pseudo-reaction part of the SLIMEr formalism (PR #112); units in mg/gDWh

66. phosphatidylcholine transport, ER membrane-cytoplasm
   phosphatidylcholine backbone (s_3711) ⇌ phosphatidylcholine backbone (s_1346)  (cytoplasm)
   Note: pseudo-reaction part of the SLIMEr formalism (PR #112); units in mg/gDWh

67. phosphatidylethanolamine transport, ER membrane-cytoplasm
   phosphatidylethanolamine backbone (s_3712) ⇌ phosphatidylethanolamine backbone (s_1351)  (cytoplasm)
   Note: pseudo-reaction part of the SLIMEr formalism (PR #112); units in mg/gDWh

68. triglyceride transport, ER membrane-cytoplasm
   triglyceride backbone (s_3713) ⇌ triglyceride backbone (s_1524)  (cytoplasm)
   Note: pseudo-reaction part of the SLIMEr formalism (PR #112); units in mg/gDWh

69. phosphatidate transport
   phosphatidate backbone (s_3730) → phosphatidate backbone (s_3731)  (cytoplasm)
   Note: pseudo-reaction part of the SLIMEr formalism (PR #112); units in mg/gDWh

70. diglyceride transport
   diglyceride backbone (s_3732) → diglyceride backbone (s_3733)  (cytoplasm)
   Note: pseudo-reaction part of the SLIMEr formalism (PR #112); units in mg/gDWh

71. sn-2-acyl-1-lysophosphatidylinositol transport
   sn-2-acyl-1-lysophosphatidylinositol backbone (s_3734) → sn-2-acyl-1-lysophosphatidylinositol backbone (s_3735)  (cytoplasm)
   Note: pseudo-reaction part of the SLIMEr formalism (PR #112); units in mg/gDWh

72. ATP transport
   ATP (s_0434) + ADP (s_3987) ⇌ ADP (s_0394) + ATP (s_2831)  (cytoplasm)